One subsystem of 1108812.3 (emmamglass/ProbioticsAndWomensHealth), a genome-scale metabolic model of Mycobacterium longobardum: 9 reactions and 6 genes.
The model file names no subsystems; reactions are grouped by the subsystem or pathway that their identifiers have in BiGG, VMH, KEGG or MetaCyc, so a group may be only a fragment of its pathway.
Gene identifiers with a prefix, such as mam:Mesau_02079, appear to be sequence matches in KEGG and can belong to other species.

1. 2-(Acetamidomethylene)Succinate Amidohydrolase (Deaminating, Decarboxylating), EC 3.5.1.29
   2-(Acetamidomethylene)succinate + 2 H2O + H+ → CO2 + NH3 + Acetate + 4-Oxobutanoate  (cytosol)
   Genes: mam:Mesau_02079

2. O-Phospho-4-hydroxy-L-threonine:2-oxoglutarate aminotransferase, EC 2.6.1.52
   4-(Phosphonooxy)-threonine + 2-Oxoglutarate ⇌ 2-Oxo-3-hydroxy-4-phosphobutanoate + L-Glutamate  (cytosol)
   Genes: mhib:MHIB_02940

3. O-Phospho-4-hydroxy-L-threonine phospho-lyase (adding water), EC 4.2.3.1
   H2O + 4-(Phosphonooxy)-threonine → 4-Hydroxy-L-threonine + Phosphate  (cytosol)
   Genes: mmin:MMIN_28930

4. 1.4.3.5 (Plastidal)
   Pyridoxine phosphate + O2 → Pyridoxal phosphate + H2O2  (cytosol)
   Genes: mmin:MMIN_33170 or mmin:MMIN_24220

5. 1.4.3.5 (Plastidal)
   Pyridoxamine phosphate + H2O + O2 → NH3 + Pyridoxal phosphate + H2O2  (cytosol)
   Genes: mmin:MMIN_33170 or mmin:MMIN_24220

6. Pyridoxine:oxygen oxidoreductase (deaminating), EC 1.1.3.12, 1.4.3.5
   Pyridoxol + O2 → Pyridoxal + H2O2  (cytosol)
   Genes: mmin:MMIN_33170 or mmin:MMIN_24220

7. Pyridoxamine:oxygen oxidoreductase (deaminating), EC 1.4.3.5
   PM + H2O + O2 → NH3 + H2O2 + Pyridoxal  (cytosol)
   Genes: mmin:MMIN_33170 or mmin:MMIN_24220

8. NAD-dependent threonine 4-phosphate dehydrogenase, EC 1.1.1.262
   NAD + 4-(Phosphonooxy)-threonine ⇌ 2-Amino-3-oxo-4-phosphonooxybutyrate + NADH + H+  (cytosol)
   Genes: rhj:HZY79_12550

9. rxn05116
   H+ + 2-Amino-3-oxo-4-phosphonooxybutyrate → 3-Amino-2-oxopropyl phosphate + CO2  (cytosol)
   Genes: rhj:HZY79_12550

Genes: mam:Mesau_02079, mhib:MHIB_02940, mmin:MMIN_28930, mmin:MMIN_33170, mmin:MMIN_24220, rhj:HZY79_12550

Subsystem: Vitamin B6 metabolism